One subsystem of AGORA2 Salmonella enterica subsp enterica serovar Newport str CVM 35188, a genome-scale metabolic model of Salmonella enterica subsp enterica serovar Newport str CVM 35188, version 2.01: 17 reactions and 23 genes.

1. 5aizc decarboxylase, EC 4.1.1.21
   5-amino-1-(5-phospho-D-ribosyl)imidazole-4-carboxylate + proton => 5-amino-1-(5-phospho-D-ribosyl)imidazole + Carbon dioxide  (cytosol)
   Genes: (SEEN188_RS39040 and SEEN188_RS39035) or SEEN188_RS39040 or SEEN188_RS39035

2. 5-Hydroxyisourate amidohydrolase
   5-Hydroxyisourate + Water <=> 5-Hydroxy-2-oxo-4-ureido-2,5-dihydro-1H-imidazole-5-carboxylate + proton  (cytosol)
   Genes: WP_000459930.1 or SEEN188_RS34805 or WP_000126581.1

3. Adenosine Deaminase, EC 3.5.4.4
   Adenosine + Water + proton => Inosine + Ammonium  (cytosol)
   Genes: WP_000565569.1 or SEEN188_RS36265

4. Purine-Nucleoside Phosphorylase (Inosine), EC 2.4.2.1, 2.4.2.15
   Inosine + hydrogenphosphate <=> Hypoxanthine + alpha-D-Ribose 1-phosphate  (cytosol)
   Genes: SEEN188_RS27915 or SEEN188_RS41685 or (WP_000224864.1 or WP_001119750.1)

5. Purine-Nucleoside Phosphorylase (Deoxyinosine), EC 2.4.2.1, 2.4.2.4
   Deoxyinosine + hydrogenphosphate <=> 2-Deoxy-D-ribose 1-phosphate + Hypoxanthine  (cytosol)
   Genes: SEEN188_RS27915 or SEEN188_RS41685 or (WP_000224864.1 or WP_001119750.1)

6. Purine-Nucleoside Phosphorylase (Deoxyadenosine), EC 2.4.2.1
   2-deoxyadenosine + hydrogenphosphate <=> 2-Deoxy-D-ribose 1-phosphate + Adenine  (cytosol)
   Genes: SEEN188_RS27915 or SEEN188_RS41685 or (WP_001119750.1 or WP_000224864.1)

7. Purine-Nucleoside Phosphorylase (Deoxyguanosine), EC 2.4.2.1, 2.4.2.4
   Deoxyguanosine + hydrogenphosphate <=> 2-Deoxy-D-ribose 1-phosphate + Guanine  (cytosol)
   Genes: SEEN188_RS27915 or SEEN188_RS41685 or (WP_001119750.1 or WP_000224864.1)

8. Guanine Deaminase, EC 3.5.4.3
   Guanine + Water + proton => Ammonium + Xanthine  (cytosol)
   Genes: SEEN188_RS36265 or WP_000565569.1

9. Xanthine phosphoribosyltransferase, reversible, EC 2.4.2.22, 2.4.2.8
   Diphosphate + Xanthosine 5-phosphate <=> 5-Phospho-alpha-D-ribose 1-diphosphate + Xanthine  (cytosol)
   Genes: SEEN188_RS32910 or SEEN188_RS40085 or WP_001292018.1

10. Purine-Nucleoside Phosphorylase (Guanosine), EC 2.4.2.1, 2.4.2.15
   Guanosine + hydrogenphosphate <=> Guanine + alpha-D-Ribose 1-phosphate  (cytosol)
   Genes: SEEN188_RS27915 or SEEN188_RS41685 or (WP_001119750.1 or WP_000224864.1)

11. Purine nucleoside:orthophosphate ribosyltransferase
   Nebularine + hydrogenphosphate <=> Purine + alpha-D-Ribose 1-phosphate  (cytosol)
   Genes: WP_001119750.1 or WP_000224864.1

12. adenosine hydrolase, EC 3.2.2.8
   Adenosine + Water => Adenine + D-ribose  (cytosol)
   Genes: SEEN188_RS28310

13. allantoinase, EC 3.5.2.5
   Allantoin + Water => allantoate + proton  (cytosol)
   Genes: SEEN188_RS39090

14. Allantoate amidinohydrolase, EC 3.5.3.4
   allantoate + Water <=> (-)-Ureidoglycolate + Urea  (cytosol)
   Genes: WP_000195688.1

15. ureidoglycolate dehydrogenase, EC 1.1.1.154
   Nicotinamide adenine dinucleotide + (-)-Ureidoglycolate => proton + Nicotinamide adenine dinucleotide - reduced + Oxalureate  (cytosol)
   Genes: (SEEN188_RS39065 or WP_000104231.1 or WP_000703936.1) or (SEEN188_RS39065 or WP_000104231.1 or WP_000703936.1)

16. (S)-urdglyc[c]:nad[c]P+ oxidoreductase, EC 1.1.1.154
   Nicotinamide adenine dinucleotide phosphate + (-)-Ureidoglycolate <=> proton + Nicotinamide adenine dinucleotide phosphate - reduced + Oxalureate  (cytosol)
   Genes: (WP_000104231.1 or WP_000703936.1 or SEEN188_RS39065) or (WP_000104231.1 or WP_000703936.1 or SEEN188_RS39065)

17. 5-Nucleotidase (IMP), EC 3.1.3.5, 3.1.3.99
   Water + IMP => Inosine + hydrogenphosphate  (cytosol)
   Genes: SEEN188_RS28220 or SEEN188_RS39230 or SEEN188_RS32260

Genes: SEEN188_RS39040, SEEN188_RS39035, WP_000459930.1, SEEN188_RS34805, WP_000126581.1, WP_000565569.1, SEEN188_RS36265, SEEN188_RS28310, WP_000195688.1, SEEN188_RS39090, SEEN188_RS28220, SEEN188_RS39230, SEEN188_RS32260, WP_001119750.1, WP_000224864.1, SEEN188_RS27915, SEEN188_RS41685, SEEN188_RS39065, WP_000104231.1, WP_000703936.1, SEEN188_RS32910, SEEN188_RS40085, WP_001292018.1

Subsystem: Purine catabolism